One subsystem of RA11 (SystemsBioinformatics/pub-data), a genome-scale metabolic model of Pseudomonas putida KT2440: 3 reactions and 3 genes.

- (S)-malate + NADP+ → CO2 + NADPH + pyruvate in the system. malate dehydrogenase (oxaloacetate-decarboxylating) (NADP+) (EC 1.1.1.40), encoded by PP_5085.
- hydrogencarbonate + H+ ⇌ CO2 + H2O in the system. carbonate dehydratase;beta-carbonic anhydrase (EC 4.2.1.1), encoded by PP_0100. PMID 2433278.
- hydrogencarbonate + phosphoenolpyruvate → oxaloacetate + phosphate in the system. phosphoenolpyruvate carboxylase (EC 4.1.1.31), encoded by PP_1505.

Genes: PP_5085, PP_0100, PP_1505

Subsystem: C4 photosynthetic carbon assimilation cycle, NADP-ME type